C_perfringens_C36 (behzadk/ParaGEM): Citric Acid Cycle
Organism: an organism or community that the file does not name
5 reactions and 1 gene.
The model file names no subsystems; reactions are grouped by the subsystem or pathway that their identifiers have in BiGG, VMH, KEGG or MetaCyc, so a group may be only a fragment of its pathway.

reaction | equation | compartment | EC | gene rule | PMID
Aconitase (half-reaction A, Citrate hydro-lyase) | Citrate <=> Cis-Aconitate + H2O | cytosol | 4.2.1.3 | - | -
Aconitase (half-reaction B, Isocitrate hydro-lyase) | Cis-Aconitate + H2O <=> Isocitrate | cytosol | 4.2.1.3 | - | -
Malate dehydrogenase | L-Malate + Nicotinamide adenine dinucleotide <=> H+ + Nicotinamide adenine dinucleotide - reduced + Oxaloacetate | cytosol | 1.1.1.37 | DSM11782_01140 | -
Fumarate reductase | Fumarate + Menaquinol 8 => Menaquinone 8 + Succinate | cytosol | - | - | -
Succinyl-CoA synthetase (ADP-forming) | ATP + Coenzyme A + Succinate <=> ADP + Phosphate + Succinyl-CoA | cytosol | 6.2.1.5 | - | -